One subsystem of Mycobacterium_SEED_model (GalanVE/MeIA_2025_Bioinformatica), a genome-scale metabolic model of an organism or community that the file does not name: 5 reactions and 4 genes.
The model file names no subsystems; reactions are grouped by the subsystem or pathway that their identifiers have in BiGG, VMH, KEGG or MetaCyc, so a group may be only a fragment of its pathway.

1. rxn03366, EC 1.2.1.-
   H2O + NADP + 5-(2'-Formylethyl)-4,6-dihydroxypicolinate <=> NADPH + 2 H+ + 5-(2'-Carboxyethyl)-4,6-dihydroxypicolinate  (cytosol_0)
   Genes: fig|6666666.1447716.peg.346

2. rxn03365, EC 1.2.1.-
   H2O + NAD + 5-(2'-Formylethyl)-4,6-dihydroxypicolinate <=> NADH + 2 H+ + 5-(2'-Carboxyethyl)-4,6-dihydroxypicolinate  (cytosol_0)
   Genes: fig|6666666.1447716.peg.346

3. 2 oxoadipate dehydrogenase complex, EC 1.2.4.2, 1.8.1.4, 2.3.1.61
   NAD + CoA + H+ + 2-Oxoadipate <=> NADH + CO2 + Glutaryl-CoA  (cytosol_0)
   Genes: fig|6666666.1447716.peg.140

4. N-Formyl-L-kynurenine amidohydrolase, EC 3.5.1.9
   H2O + N-Formylkynurenine <=> Formate + H+ + L-Kynurenine  (cytosol_0)
   Genes: fig|6666666.1447716.peg.4563

5. Indole-3-acetamide amidohydrolase, EC 3.5.1.4
   H2O + Indole-3-acetamide => NH3 + Indoleacetate  (cytosol_0)
   Genes: fig|6666666.1447716.peg.2864

Subsystem: Tryptophan metabolism